One subsystem of AGORA2 Cellulomonas massiliensis JC225, a genome-scale metabolic model of Cellulomonas massiliensis JC225, version 2.01: 18 reactions and 12 genes.

1. L-aspartate oxidase, EC 1.4.3.16
   L-aspartate + H2O + O2 -> Hydrogen peroxide + Ammonium + Oxaloacetate  (cytosol)
   Genes: HGCM_RS06040

2. L-aspartate oxidase, EC 1.4.3.16
   L-aspartate + Fumarate -> H+ + Iminoaspartate + Succinate  (cytosol)

3. quinolinate synthase, EC 4.1.99.-
   Dihydroxyacetone phosphate + Iminoaspartate -> 2 H2O + phosphate + quinolinate(2-)  (cytosol)
   Genes: HGCM_RS11250

4. Nicotinate-Nucleotide Diphosphorylase (Carboxylating), EC 2.4.2.19
   2 H+ + 5-Phospho-alpha-D-ribose 1-diphosphate + quinolinate(2-) -> CO2 + Nicotinate D-ribonucleotide + Diphosphate  (cytosol)
   Genes: HGCM_RS06045

5. Nicotinate-Nucleotide Adenylyltransferase, EC 2.7.7.1, 2.7.7.18
   ATP + H+ + Nicotinate D-ribonucleotide -> Deamino-NAD+ + Diphosphate  (cytosol)
   Genes: HGCM_RS10155

6. NAD synthase (nh3), EC 6.3.1.5, 6.3.5.1
   ATP + Deamino-NAD+ + Ammonium -> AMP + H+ + NAD+ + Diphosphate  (cytosol)
   Genes: HGCM_RS11030

7. NAD Synthase (Glutamine-Hydrolysing), EC 6.3.5.1
   ATP + Deamino-NAD+ + L-glutamine + H2O -> AMP + L-glutamate + H+ + NAD+ + Diphosphate  (cytosol)
   Genes: HGCM_RS11030

8. Nicotinate-nucleotide dimethylbenzimidazole phosphoribosyltransferase, EC 2.4.2.21
   5,6-Dimethylbenzimidazole + Nicotinate D-ribonucleotide -> N1-(5-Phospho-alpha-D-ribosyl)-5,6-dimethylbenzimidazole + H+ + Nicotinate  (cytosol)

9. NAPRTase, EC 2.4.2.11
   H+ + Nicotinate + 5-Phospho-alpha-D-ribose 1-diphosphate -> Nicotinate D-ribonucleotide + Diphosphate  (cytosol)
   Genes: HGCM_RS15100

10. Nicotinate D-Ribonucleotide Phosphohydrolase, EC 3.1.3.-, 3.1.3.5
   H2O + Nicotinate D-ribonucleotide -> Nicotinate D-ribonucleoside + phosphate  (cytosol)
   Genes: HGCM_RS13675

11. nucleotide phosphatase, EC 2.4.2.1
   H+ + Nicotinate + alpha-D-Ribose 1-phosphate <-> Nicotinate D-ribonucleoside + phosphate  (cytosol)
   Genes: HGCM_RS00420

12. L-aspartate oxidase, EC 1.4.3.16
   L-aspartate + O2 -> Hydrogen peroxide + H+ + Iminoaspartate  (cytosol)
   Genes: HGCM_RS06040

13. NAD Kinase, EC 2.7.1.23
   ATP + NAD+ -> ADP + H+ + NADP+  (cytosol)
   Genes: HGCM_RS13585

14. NAD kinase (dTTP), EC 2.7.1.23
   dTTP + NAD+ -> dTDP + H+ + NADP+  (cytosol)
   Genes: HGCM_RS13585

15. Purine-Nucleoside Phosphorylase, EC 2.4.2.-, 2.4.2.1
   phosphate + N-Ribosylnicotinamide <-> H+ + Nicotinamide + alpha-D-Ribose 1-phosphate  (cytosol)
   Genes: HGCM_RS00420

16. nicotinamidase, EC 3.5.1.19
   H2O + Nicotinamide -> Nicotinate + Ammonium  (cytosol)
   Genes: HGCM_RS07190

17. NAD(P) transhydrogenase (B-specific), EC 1.6.1.1
   NAD+ + NADPH <-> NADH + NADP+  (cytosol)
   Genes: HGCM_RS07645 or HGCM_RS07650

18. NAD(P) transhydrogenase, EC 1.6.1.1
   2 H+ [extracellular space] + NADH [cytosol] + NADP+ [cytosol] -> 2 H+ [cytosol] + NAD+ [cytosol] + NADPH [cytosol]
   Genes: HGCM_RS07650 and HGCM_RS07645

Subsystem: NAD metabolism